L-tyrosine degradation III in Isoalcanivorax pacificus
Subsystem of Alcanivorax-pacificus (paromita98/RECONSTRUCTION-OF-GENOME-SCALE-METABOLIC-MODEL), a genome-scale metabolic model of Isoalcanivorax pacificus. It holds 22 reactions and 2 genes.

- 2-Oxoglutarate + L-Tryptophan <=> L-Glutamate + Indolepyruvate in the cytosol. L-Tryptophan:2-oxoglutarate aminotransferase (EC 2.6.1.1, 2.6.1.57, 2.6.1.27), encoded by NZ_CP004387_1_2312459_2313628 or NZ_CP004387_1_766804_765707.
- 2-Oxoglutarate + L-Phenylalanine <=> L-Glutamate + Phenylpyruvate in the cytosol. L-Phenylalanine:2-oxoglutarate aminotransferase (EC 2.6.1.1, 2.6.1.57, 2.6.1.27), encoded by NZ_CP004387_1_2312459_2313628 or NZ_CP004387_1_766804_765707.
- 2-Oxoglutarate + 5-Hydroxy-L-tryptophan <=> L-Glutamate + 5-Hydroxyindolepyruvate in the cytosol. 5-Hydroxy-L-tryptophan:2-oxoglutarate aminotransferase (EC 2.6.1.1, 2.6.1.57, 2.6.1.27), encoded by NZ_CP004387_1_2312459_2313628 or NZ_CP004387_1_766804_765707.
- Pyruvate + L-Phenylalanine <=> L-Alanine + Phenylpyruvate in the cytosol. L-phenylalanine:pyruvate aminotransferase (EC 2.6.1.58), no gene assigned.
- Pyruvate + L-Tyrosine <=> L-Alanine + p-hydroxyphenylpyruvate in the cytosol. L-tyrosine:pyruvate aminotransferase (EC 2.6.1.58), no gene assigned.
- NAD + Ethanol <=> H+ + NADH + Acetaldehyde in the cytosol. Ethanol:NAD+ oxidoreductase (EC 1.1.1.1), no gene assigned.
- NAD + Glycerol <=> H+ + NADH + D-Glyceraldehyde in the cytosol. Glycerol:NAD+ oxidoreductase (EC 1.1.1.1), no gene assigned.
- NAD + Retinol <=> H+ + Retinal + NADH in the cytosol. Retinol:NAD+ oxidoreductase (EC 1.1.1.1), no gene assigned.
- H+ + NADH + Propanal <=> NAD + Optal in the cytosol. Propane-1,3-diol:NAD+ 1-oxidoreductase (EC 1.1.1.1), no gene assigned.
- NAD + 2-phenylethanol <=> H+ + NADH + alpha-Tolualdehyde in the cytosol. Phenylethylalcohol:NAD+ oxidoreductase (EC 1.1.1.1), no gene assigned.
- NAD + Tyrosol <=> H+ + NADH + 4-Hydroxyphenylacetaldehyde in the cytosol. 4-Hydroxyphenylethanol:NAD+ oxidoreductase (EC 1.1.1.1), no gene assigned.
- NAD + 5beta-Cholestane-3alpha,7alpha,26-triol <=> H+ + NADH + 3alpha,7alpha-Dihydroxy-5beta-cholestan-26-al in the cytosol. rxn03282 (EC 1.1.1.1), no gene assigned.
- NAD + 3,4-Dihydroxyphenylethyleneglycol <=> H+ + NADH + 3,4-Dihydroxymandelaldehyde in the cytosol. 3,4-Dihydroxyphenylethyleneglycol:NAD+ oxidoreductase (EC 1.1.1.1), no gene assigned.
- NAD + Isoamyl alcohol <=> H+ + NADH + 3-Methylbutanal in the cytosol. 3-Methylbutanol:NAD(P) oxidoreductase (EC 1.1.1.1), no gene assigned.
- NAD + 1-Naphthalenemethanol <=> H+ + NADH + 1-Naphthaldehyde in the cytosol. 1-hydroxymethylnaphthalene:NAD+ oxidoreductase (EC 1.1.1.1), no gene assigned.
- NAD + (2-Naphthyl)methanol <=> H+ + NADH + 2-Naphthaldehyde in the cytosol. (2-naphthyl)methanol:NAD+ oxidoreductase (EC 1.1.1.1), no gene assigned.
- H+ + NADH + Chloral hydrate => H2O + NAD + Trichloroethanol in the cytosol. Trichloroethanol:NAD+ oxidoreductase (EC 1.1.1.1), no gene assigned.
- H+ + NADH + Aldophosphamide <=> NAD + Alcophosphamide in the cytosol. alcophosphamide:NAD+ oxidoreductase (EC 1.1.1.1), no gene assigned.
- NAD + 2-Phenyl-1,3-propanediol monocarbamate <=> H+ + NADH + 3-Carbamoyl-2-phenylpropionaldehyde in the cytosol. 2-phenyl-1,3-propanediol monocarbamate:NAD+ oxidoreductase (EC 1.1.1.1), no gene assigned.
- NAD + 4-Hydroxy-5-phenyltetrahydro-1,3-oxazin-2-one <=> H+ + NADH + 5-Phenyl-1,3-oxazinane-2,4-dione in the cytosol. 4-hydroxy-5-phenyltetrahydro-1,3-oxazin-2-one:NAD+ oxidoreductase (EC 1.1.1.1), no gene assigned.
- NAD + trans-3-Chloro-2-propene-1-ol <=> H+ + NADH + 3-Chloroallyl aldehyde in the cytosol. trans-3-Chloro-2-propene-1-ol:NAD+ oxidoreductase (EC 1.1.1.1), no gene assigned.
- NAD + cis-3-Chloro-2-propene-1-ol <=> H+ + NADH + cis-3-Chloroallyl aldehyde in the cytosol. cis-3-Chloro-2-propene-1-ol:NAD+ oxidoreductase (EC 1.1.1.1), no gene assigned.

Genes: NZ_CP004387_1_2312459_2313628, NZ_CP004387_1_766804_765707